One subsystem of Path2Models BMID000000141779, a genome-scale metabolic model of Streptococcus pyogenes serotype M28 (strain MGAS6180): 3 reactions and 8 genes.
The model assigns no subsystems; reactions are grouped by the KEGG pathway of their KEGG reaction, so a group may be only a fragment of its pathway. Arrows are two-way because the pipeline did not curate directions.

1. D-alanine:D-alanine ligase (ADP-forming), EC 6.3.2.4
   H(+) + D-alanyl-D-alanine + ADP + phosphate <=> 2 D-alanine zwitterion + ATP  (intracellular)
   Genes: M28_Spy1152 or MetaCyc_GHAD_1205_MONOMER
   KEGG R01150

2. alanine racemase, EC 5.1.1.1
   D-alanine zwitterion <=> L-alanine zwitterion  (intracellular)
   Genes: M28_Spy1522 or MetaCyc_GHAD_1588_MONOMER
   KEGG R00401

3. D-Alanine:poly(ribitol phosphate) ligase (AMP-forming), EC 6.1.1.13
   H(+) + diphosphate(3-) + AMP + O-D-alanyl-poly(ribitol phosphate) <=> D-alanine zwitterion + poly(ribitol phosphate) + ATP  (intracellular)
   Genes: M28_Spy1052 or M28_Spy1054 or MetaCyc_GHAD_1108_MONOMER or MetaCyc_GHAD_1110_MONOMER
   KEGG R02718

Genes: M28_Spy1152, MetaCyc_GHAD_1205_MONOMER, M28_Spy1522, MetaCyc_GHAD_1588_MONOMER, M28_Spy1052, M28_Spy1054, MetaCyc_GHAD_1108_MONOMER, MetaCyc_GHAD_1110_MONOMER

Subsystem: D-Alanine metabolism